NCI_H23_Zielinski_2017_core (PhysiCelldFBA/dfba_sbml_models), a genome-scale metabolic model of Homo sapiens: subsystems with one or two reactions
The model file names no subsystems; reactions are grouped by the subsystem or pathway that their identifiers have in BiGG, VMH, KEGG or MetaCyc, so a group may be only a fragment of its pathway.

Exchange/demand reaction
1. atp demand (DM_atp_c_)
   ATP + H2O -> ADP + H+ + Phosphate  (cytosol)

Propanoate metabolism
1. Acetoacetyl-CoA:acetate CoA-transferase (AACOAT), EC 6.2.1.16
   Acetoacetate + ATP + CoA -> Acetoacetyl-CoA + AMP + Diphosphate  (cytosol)
   Genes: AACS

Membrane Lipid Metabolism
1. acetyl-CoA carboxylase (ACCOAC), EC 6.4.1.2
   Acetyl-CoA + ATP + Bicarbonate -> ADP + H+ + Malonyl-CoA + Phosphate  (cytosol)
   Genes: ACACA or ACACA or ACACA or ACACA or ACACA or (ACACA and ACACB) or (ACACA and ACACB) or (ACACA and ACACB) or (ACACA and ACACB) or (ACACA and ACACB)

IMP Biosynthesis
1. phosphoribosylaminoimidazole carboxylase (AIRCr), EC 4.1.1.21
   5-amino-1-(5-phospho-D-ribosyl)imidazole + CO2 <-> 5-amino-1-(5-phospho-D-ribosyl)imidazole-4-carboxylate + H+  (cytosol)
   Genes: PAICS

Fatty Acid Metabolism
1. carnitine O-aceyltransferase, mitochondrial (CSNATm), EC 2.3.1.7
   O-Acetylcarnitine + CoA <-> Acetyl-CoA + L-Carnitine  (mitochondrion)
   Genes: CRAT

Cofactor and Prosthetic Group Biosynthesis
1. dihydrofolate reductase (DHFR), EC 1.5.1.3
   7,8-Dihydrofolate + H+ + NADH <-> NAD+ + 5,6,7,8-Tetrahydrofolate  (cytosol)
   Genes: DHFR

Pyrimidine Biosynthesis
1. dihydoorotic acid dehydrogenase (quinone10) (DHORD9)
   (S)-Dihydroorotate [cytosol] + Ubiquinone-10 [mitochondrion] -> Orotate [cytosol] + Ubiquinol-10 [mitochondrion]
   Genes: DHODH

Tetrahydrobiopterin
1. Tetrahydrobiopterin-4a-carbinolamine dehydratase (THBPT4ACAMDASE)
   Tetrahydrobiopterin-4a-carbinolamine -> 6,7-Dihydrobiopterin + H2O  (cytosol)
   Genes: PCBD1 or PCBD1
2. 6,7-dihydropteridine reductase (DHPR), EC 1.5.1.34
   6,7-Dihydrobiopterin + H+ + NADH -> NAD+ + Tetrahydrobiopterin  (cytosol)
   Genes: QDPR

Fatty acid oxidation
1. electron transfer flavoprotein (ETF)
   Electron transfer flavoprotein oxidized + FADH2 -> Electron transfer flavoprotein reduced + FAD  (mitochondrion)
   Genes: (ETFA and ETFB) or (ETFA and ETFB)
2. Electron transfer flavoprotein-ubiquinone oxidoreductase (ETFQO)
   Electron transfer flavoprotein reduced + Ubiquinone-10 -> Electron transfer flavoprotein oxidized + Ubiquinol-10  (mitochondrion)
   Genes: ETFDH

Fatty acid synthesis
1. C160 fatty acid activation (FACOAL160i)
   ATP + CoA + Hexadecanoate (n-C16:0) -> AMP + Palmitoyl-CoA (n-C16:0CoA) + Diphosphate  (cytosol)
   Genes: ACSL5 or ACSL1 or 22305 or 22305 or ACSL3 or ACSL3

Fatty acid activation
1. fatty-acid--CoA ligase (hexadecenoate) (FACOAL161)
   ATP + CoA + Hexadecenoate (n-C16:1) <-> AMP + Hexadecenoyl-CoA (n-C16:1CoA) + Diphosphate  (cytosol)
   Genes: ACSL1

Methane metabolism
1. formate dehydrogenase (FDH), EC 1.2.1.2
   Formate + NAD+ -> CO2 + NADH  (cytosol)
   Genes: ALDH1L1

Proline Metabolism
1. L-glutamate 5-semialdehyde dehydratase, reversible, mitochondrial (G5SADrm)
   L-Glutamate 5-semialdehyde <-> 1-Pyrroline-5-carboxylate + H+ + H2O  (mitochondrion)

Galactose metabolism
1. UTP-glucose-1-phosphate uridylyltransferase (GALU)
   D-Glucose 1-phosphate + H+ + UTP -> Diphosphate + UDPglucose  (cytosol)
   Genes: UGP2 or UGP2 or UGP2

Nitrogen metabolism
1. Carboxylic acid dissociation (H2CO3D)
   CO2 + H2O <-> H+ + Bicarbonate  (cytosol)
   Genes: CA3 or CA12 or CA13 or CA4 or CA7 or CA14 or CA7 or CA12 or CA1 or CA9 or CA2

Anaplerotic Reactions
1. malic enzyme (NADP) (ME2), EC 1.1.1.40
   L-Malate + NADP+ -> CO2 + NADPH + Pyruvate  (cytosol)
   Genes: ME1
2. inorganic diphosphatase (PPA), EC 3.6.1.1
   H2O + Diphosphate -> H+ + 2 Phosphate  (cytosol)
   Genes: PPA1

Pyruvate metabolism
1. malic enzyme (NADP), mitochondrial (ME2m), EC 1.1.1.40
   L-Malate + NADP+ -> CO2 + NADPH + Pyruvate  (mitochondrion)
   Genes: ME2 or ME3
2. pyruvate carboxylase (PCm), EC 6.4.1.1
   ATP + Bicarbonate + Pyruvate -> ADP + H+ + Oxaloacetate + Phosphate  (mitochondrion)
   Genes: PC or PC

Cell Envelope Biosynthesis
1. myo-inositol 1-phosphatase (MI1PP), EC 3.1.3.25
   H2O + 1D-myo-Inositol 1-phosphate -> myo-Inositol + Phosphate  (cytosol)
   Genes: IMPA1 or IMPA2

Inositol phosphate metabolism
1. myo-Inositol-1-phosphate synthase (MI1PS), EC 5.5.1.4
   D-Glucose 6-phosphate -> 1D-myo-Inositol 1-phosphate  (cytosol)
   Genes: ISYNA1

Nucleotides
1. nucleoside-diphosphatase (dUDP) (NDP8), EC 3.6.1.23
   dUDP + H2O -> dUMP + H+ + Phosphate  (cytosol)
   Genes: DTYMK
2. nucleoside-diphosphate kinase (ATP:GDP), mitochondrial (NDPK1m), EC 2.7.4.6
   ATP + GDP <-> ADP + GTP  (mitochondrion)
   Genes: NME4

Alternate Carbon Metabolism
1. phosphoglucomutase (PGMT), EC 5.4.2.2, 5.4.2.5, 5.4.2.8
   D-Glucose 1-phosphate <-> D-Glucose 6-phosphate  (cytosol)
   Genes: PGM1 or PGM2

Tyr, Phe, Trp Biosynthesis
1. L-Phenylalanine,tetrahydrobiopterin:oxygen oxidoreductase (4-hydroxylating) (PHETHPTOX2)
   O2 + L-Phenylalanine + Tetrahydrobiopterin -> Tetrahydrobiopterin-4a-carbinolamine + L-Tyrosine  (cytosol)
   Genes: PAH

Transport, Glycosomal
1. Phosphate transporter, peroxisome (PItx)
   Phosphate [cytosol] <-> Phosphate [peroxisome]

Purine synthesis
1. phosphoribosylaminoimidazolesuccinocarboxamide synthase (PRASCS)
   5-amino-1-(5-phospho-D-ribosyl)imidazole-4-carboxylate + L-Aspartate + ATP <-> (S)-2-[5-Amino-1-(5-phospho-D-ribosyl)imidazole-4-carboxamido]succinate + ADP + H+ + Phosphate  (cytosol)
   Genes: PAICS

Histidine metabolism
1. phosphoribosylpyrophosphate synthetase (PRPPS), EC 2.7.6.1
   ATP + alpha-D-Ribose 5-phosphate <-> AMP + H+ + 5-Phospho-alpha-D-ribose 1-diphosphate  (cytosol)
   Genes: PRPS1 or PRPS2 or PRPS1L1 or PRPS1L1

Tyrosine, Tryptophan, and Phenylalanine Metabolism
1. tyrosine transaminase (TYRTA), EC 2.6.1.1, 2.6.1.5, 2.6.1.57
   2-Oxoglutarate + L-Tyrosine <-> 3-(4-Hydroxyphenyl)pyruvate + L-Glutamate  (cytosol)
   Genes: GOT1

Transport, mitochondria
1. FADH2 transport, mitochondria (FADH2tm)
   FADH2 [cytosol] <-> FADH2 [mitochondrion]
2. FAD transport by free diffusion, mitochondria (FADtm)
   FAD [cytosol] <-> FAD [mitochondrion]

Biomass and maintenance functions
1. ATP maintenance requirement (ATPM), EC 3.6.1.15, 3.6.1.3, 3.6.1.5
   ATP + H2O -> ADP + H+ + Phosphate  (cytosol)